EMBL GEMs Staphylococcus arlettae CVD059: Glycine and Serine Metabolism
Organism: Staphylococcus arlettae CVD059
7 reactions and 7 genes.
The model file names no subsystems; reactions are grouped by the subsystem or pathway that their identifiers have in BiGG, VMH, KEGG or MetaCyc, so a group may be only a fragment of its pathway.

reaction | equation | compartment | EC | gene rule | PMID
D-serine dehydrogenase | NADP+ + D-Serine <-> 2-Aminomalonate semialdehyde + H+ + NADPH | cytosol | - | WP_002509534.1 | -
L-serine dehydrogenase | NADP+ + L-Serine <-> 2-Aminomalonate semialdehyde + H+ + NADPH | cytosol | 1.1.1.276 | WP_002509534.1 | -
Glycine C-acetyltransferase | Acetyl-CoA + Glycine <-> L-2-Amino-3-oxobutanoate + CoA | cytosol | 2.3.1.37 | WP_002509428.1 | -
Glycerate kinase | ATP + (R)-Glycerate -> D-Glycerate 2-phosphate + ADP + H+ | cytosol | 2.7.1.31 | WP_002510052.1 | -
Phosphoglycerate dehydrogenase | 3-Phospho-D-glycerate + NAD+ -> 3-Phosphohydroxypyruvate + H+ + NADH | cytosol | 1.1.1.95 | WP_002509716.1 or serA [WP_002510216_1] | -
Phosphoserine transaminase | 3-Phosphohydroxypyruvate + L-Glutamate -> 2-Oxoglutarate + O-Phospho-L-serine | cytosol | 2.6.1.52 | - | -
L-serine deaminase | L-Serine -> Ammonium + Pyruvate | cytosol | 4.3.1.19 | sdaAB [WP_002510951_1] and sdaAA [WP_002510952_1] | -

Genes: WP_002509534.1, WP_002509428.1, WP_002510052.1, WP_002509716.1, serA, sdaAB, sdaAA